Lysine biosynthesis - Actinoalloteichus sp. AHMU CJ021
KEGG pathway acta00300
Organism: Actinoalloteichus sp. AHMU CJ021 (Prokaryotes > Bacteria > Actinomycetota > Actinoalloteichus)
The steps and any description are KEGG's general ones. This genome's genes are matched to them by orthology.
Only part of this genome's gene assignments is listed here.
Class: Metabolism > Amino acid metabolism

Lysine biosynthesis, succinyl-DAP pathway, aspartate => lysine (module M00016, complete in this genome)
1) L-Aspartate => 4-Phospho-L-aspartate. ATP + L-Aspartate <=> ADP + 4-Phospho-L-aspartate (R00480, EC 2.7.2.4). Catalysed by aspartate kinase: C1701_09870.
2) 4-Phospho-L-aspartate => L-Aspartate 4-semialdehyde. L-Aspartate 4-semialdehyde + Orthophosphate + NADP+ <=> 4-Phospho-L-aspartate + NADPH + H+ (R02291, EC 1.2.1.11). Catalysed by aspartate-semialdehyde dehydrogenase: C1701_09865.
3) L-Aspartate 4-semialdehyde => (2S,4S)-4-Hydroxy-2,3,4,5-tetrahydrodipicolinate. Reaction R10147.
4) (2S,4S)-4-Hydroxy-2,3,4,5-tetrahydrodipicolinate => 2,3,4,5-Tetrahydrodipicolinate. Reaction R04198 or R04199.
5) 2,3,4,5-Tetrahydrodipicolinate => N-Succinyl-2-L-amino-6-oxoheptanedioate. Succinyl-CoA + 2,3,4,5-Tetrahydrodipicolinate + H2O <=> CoA + N-Succinyl-2-L-amino-6-oxoheptanedioate (R04365, EC 2.3.1.117). Catalysed by 2,3,4,5-tetrahydropyridine-2,6-dicarboxylate N-succinyltransferase: dapD (C1701_07540).
6) N-Succinyl-2-L-amino-6-oxoheptanedioate <=> N-Succinyl-LL-2,6-diaminoheptanedioate. N-Succinyl-LL-2,6-diaminoheptanedioate + 2-Oxoglutarate <=> N-Succinyl-2-L-amino-6-oxoheptanedioate + L-Glutamate (R04475, EC 2.6.1.17). Catalysed by acetylornithine/N-succinyldiaminopimelate aminotransferase: C1701_04055; N-succinyldiaminopimelate aminotransferase: C1701_12530.
7) N-Succinyl-LL-2,6-diaminoheptanedioate => LL-2,6-Diaminoheptanedioate. N-Succinyl-LL-2,6-diaminoheptanedioate + H2O <=> Succinate + LL-2,6-Diaminoheptanedioate (R02734, EC 3.5.1.18). Catalysed by succinyl-diaminopimelate desuccinylase: C1701_07535.
8) LL-2,6-Diaminoheptanedioate <=> meso-2,6-Diaminoheptanedioate. Reaction R02735.
9) meso-2,6-Diaminoheptanedioate => L-Lysine. Reaction R00451.

Further reactions
UDP-N-acetylmuramoyl-L-alanyl-gamma-D-glutamyl-meso-2,6-diaminopimelate => UDP-N-acetylmuramoyl-L-alanyl-D-glutamyl-6-carboxy-L-lysyl-D-alanyl-D-alanine. ATP + UDP-N-acetylmuramoyl-L-alanyl-gamma-D-glutamyl-meso-2,6-diaminopimelate + D-Alanyl-D-alanine <=> ADP + Orthophosphate + UDP-N-acetylmuramoyl-L-alanyl-D-glutamyl-6-carboxy-L-lysyl-D-alanyl-D-alanine (R04617, EC 6.3.2.10). Catalysed by UDP-N-acetylmuramoyl-tripeptide--D-alanyl-D-alanine ligase: C1701_20060.
L-Homoserine <=> L-Aspartate 4-semialdehyde. L-Homoserine + NAD+ <=> L-Aspartate 4-semialdehyde + NADH + H+ (R01773, EC 1.1.1.3). Catalysed by homoserine dehydrogenase: C1701_17580.
L-Homoserine <=> L-Aspartate 4-semialdehyde. L-Homoserine + NADP+ <=> L-Aspartate 4-semialdehyde + NADPH + H+ (R01775, EC 1.1.1.3). Catalysed by homoserine dehydrogenase: C1701_17580.

Modules complete in this genome
Lysine biosynthesis, succinyl-DAP pathway, aspartate => lysine (M00016)
